One subsystem of fwgem Ectocarpus sp6 SP, a genome-scale metabolic model of Ectocarpus: 4 reactions and 16 genes.

1. L-Phenylalanine carboxy-lyase
   H+ + L-phenylalanine -> 2-phenylethylamine + CO2  (cytosol)
   Genes: (Ecto_sp6_S_contig39_11131_1) or (Ecto_sp6_S_contig31_9474_1) or (Ecto_sp6_S_contig4_11578_1)

2. phenylethylamine oxidase
   2-phenylethylamine + dioxygen + H2O -> phenylacetaldehyde + ammonium + hydrogen peroxide  (cytosol)
   Genes: (Ecto_sp6_S_contig4_11509_1) or (Ecto_sp6_S_contig96_18633_1) or (Ecto_sp6_S_contig10_509_1) or (Ecto_sp6_S_contig10_431_1) or (Ecto_sp6_S_contig44_12373_1) or (Ecto_sp6_S_contig10_508_1) or (Ecto_sp6_S_contig10_509_1 and Ecto_sp6_S_contig10_508_1) or (Ecto_sp6_S_contig41_11904_1)

3. L-Phenylalanine:2-oxoglutarate aminotransferase
   L-phenylalanine + 2-oxoglutarate <-> 3-phenyl-2-oxopropanoate + L-glutamate  (cytosol)
   Genes: (Ecto_sp6_S_contig5_13217_1) or (Ecto_sp6_S_contig57_14301_1) or (Ecto_sp6_S_contig94_18549_1)

4. 2-oxo-3-phenylpropanoate dioxygenase
   3-phenyl-2-oxopropanoate + dioxygen -> (2-hydroxyphenyl)acetate + CO2  (cytosol)
   Genes: (Ecto_sp6_S_contig57_14288_1) or (Ecto_sp6_S_contig106_1027_1) or (Ecto_sp6_S_contig105_984_1) or (Ecto_sp6_S_contig105_984_1 and Ecto_sp6_S_contig106_1027_1)

Genes: Ecto_sp6_S_contig39_11131_1, Ecto_sp6_S_contig31_9474_1, Ecto_sp6_S_contig4_11578_1, Ecto_sp6_S_contig5_13217_1, Ecto_sp6_S_contig57_14301_1, Ecto_sp6_S_contig94_18549_1, Ecto_sp6_S_contig57_14288_1, Ecto_sp6_S_contig106_1027_1, Ecto_sp6_S_contig105_984_1, Ecto_sp6_S_contig4_11509_1, Ecto_sp6_S_contig96_18633_1, Ecto_sp6_S_contig10_509_1, Ecto_sp6_S_contig10_431_1, Ecto_sp6_S_contig44_12373_1, Ecto_sp6_S_contig10_508_1, Ecto_sp6_S_contig41_11904_1

Subsystem: L-phenylalanine degradation IV (mammalian, via side chain)